Pyrimidine metabolism - Prochlorococcus marinus MIT 9515
KEGG pathway pmc00240
Organism: Prochlorococcus marinus MIT 9515 (Prokaryotes > Bacteria > Cyanobacteriota > Prochlorococcus)
Genes are placed on KEGG's reference pathway by orthology. The organism may not use every step.
Class: Metabolism > Nucleotide metabolism

## Pyrimidine ribonucleotide biosynthesis, UMP => UDP/UTP,CDP/CTP (module M00052, complete in this genome)
(1) UMP <=> UDP. ATP + UMP <=> ADP + UDP (R00158, EC 2.7.4.22). Catalysed by uridylate kinase: pyrH (P9515_05861).
(2) UDP <=> UTP. ATP + UDP <=> ADP + UTP (R00156, EC 2.7.4.6). Catalysed by nucleoside-diphosphate kinase: ndk (P9515_00531).
(3) UTP => CTP. ATP + UTP + Ammonia <=> ADP + Orthophosphate + CTP (R00571, EC 6.3.4.2). Catalysed by CTP synthase: pyrG (P9515_18801). Alternatively: ATP + UTP + L-Glutamine + H2O <=> ADP + Orthophosphate + CTP + L-Glutamate (R00573, EC 6.3.4.2). Catalysed by CTP synthase: pyrG.
(4) CTP <=> CDP. ATP + CDP <=> ADP + CTP (R00570, EC 2.7.4.6). Catalysed by nucleoside-diphosphate kinase: ndk.

## De novo pyrimidine biosynthesis, glutamine (+ PRPP) => UMP (module M00051, partly present)
(1) L-Glutamine => Carbamoyl phosphate. 2 ATP + L-Glutamine + HCO3- + H2O <=> 2 ADP + Orthophosphate + L-Glutamate + Carbamoyl phosphate (R00575, EC 6.3.5.5). Catalysed by carbamoyl-phosphate synthase large subunit: carB (P9515_09001); carbamoyl-phosphate synthase small subunit: carA (P9515_10341).
(2) Carbamoyl phosphate => N-Carbamoyl-L-aspartate. Carbamoyl phosphate + L-Aspartate <=> Orthophosphate + N-Carbamoyl-L-aspartate (R01397, EC 2.1.3.2). Catalysed by aspartate carbamoyltransferase catalytic subunit: pyrB (P9515_02651).
(3) N-Carbamoyl-L-aspartate <=> (S)-Dihydroorotate. (S)-Dihydroorotate + H2O <=> N-Carbamoyl-L-aspartate (R01993, EC 3.5.2.3). Catalysed by dihydroorotase: P9515_05781, P9515_06331.
(4) (S)-Dihydroorotate <=> Orotate. (S)-Dihydroorotate + Quinone <=> Orotate + Hydroquinone (R01868, EC 1.3.5.2). Catalysed by dihydroorotate dehydrogenase: pyrD (P9515_02281).
(5) Orotate + 5-Phospho-alpha-D-ribose 1-diphosphate <=> Orotidine 5'-phosphate. Orotidine 5'-phosphate + Diphosphate <=> Orotate + 5-Phospho-alpha-D-ribose 1-diphosphate (R01870, EC 2.4.2.10). Catalysed by orotate phosphoribosyltransferase: pyrE (P9515_03081).
(6) Orotidine 5'-phosphate => UMP. Orotidine 5'-phosphate <=> UMP + CO2 (R00965, EC 4.1.1.23). Catalysed by orotidine-5'-phosphate decarboxylase: pyrF (P9515_14891).

## Pyrimidine deoxyribonucleotide biosynthesis, UDP => dTTP (module M00938, partly present)
(1) UDP => dUDP. Reaction R02018. No gene is listed for this step.
(2) dUDP <=> dUTP. ATP + dUDP <=> ADP + dUTP (R02331, EC 2.7.4.6). Catalysed by nucleoside-diphosphate kinase: ndk.
(3) dUTP => dUMP. Reaction R02100. No gene is listed for this step.
(4) dUMP => dTMP. 5,10-Methylenetetrahydrofolate + dUMP + NADPH + H+ <=> Tetrahydrofolate + dTMP + NADP+ (R06613, EC 2.1.1.148). Catalysed by thymidylate synthase (FAD): thy1 (P9515_02761).
(5) dTMP => dTDP. ATP + dTMP <=> ADP + dTDP (R02094, EC 2.7.4.9). Catalysed by dTMP kinase: tmk (P9515_01581).
(6) dTDP <=> dTTP. ATP + dTDP <=> ADP + dTTP (R02093, EC 2.7.4.6). Catalysed by nucleoside-diphosphate kinase: ndk.

## Further reactions
- Uracil => UMP. UMP + Diphosphate <=> Uracil + 5-Phospho-alpha-D-ribose 1-diphosphate (R00966, EC 2.4.2.9). Catalysed by uracil phosphoribosyltransferase: upp (P9515_08071); pyrimidine operon attenuation protein / uracil phosphoribosyltransferase: pyrR (P9515_16111).
- UMP => Uridine. UMP + H2O <=> Uridine + Orthophosphate (R00963, EC 3.1.3.5). Catalysed by 5'/3'-nucleotidase: surE (P9515_14321).
- Uridine => UMP. ATP + Uridine <=> ADP + UMP (R00964, EC 2.7.1.48). Catalysed by uridine kinase: udk (P9515_10681).
- Uridine => UMP. UTP + Uridine <=> UDP + UMP (R00967). Catalysed by uridine kinase: udk.
- Uridine => UMP. GTP + Uridine <=> GDP + UMP (R00968, EC 2.7.1.48). Catalysed by uridine kinase: udk.
- Uridine => UMP. ITP + Uridine <=> IDP + UMP (R00970). Catalysed by uridine kinase: udk.
- Uridine => UMP. dGTP + Uridine <=> dGDP + UMP (R01880). Catalysed by uridine kinase: udk.
- Uridine => UMP. dTTP + Uridine <=> dTDP + UMP (R02097). Catalysed by uridine kinase: udk.
- Uridine => UMP. dCTP + Uridine <=> dCDP + UMP (R02327). Catalysed by uridine kinase: udk.
- Uridine => UMP. dUTP + Uridine <=> dUDP + UMP (R02332). Catalysed by uridine kinase: udk.
- dUMP => dUDP. ATP + dUMP <=> ADP + dUDP (R02098, EC 2.7.4.9). Catalysed by dTMP kinase: tmk.
- dUMP => Deoxyuridine. dUMP + H2O <=> Deoxyuridine + Orthophosphate (R02102, EC 3.1.3.5). Catalysed by 5'/3'-nucleotidase: surE.
- dTMP => Thymidine. dTMP + H2O <=> Thymidine + Orthophosphate (R01569, EC 3.1.3.5). Catalysed by 5'/3'-nucleotidase: surE.
- dTTP => dTMP. dTTP + H2O <=> dTMP + Diphosphate (R11323, EC 3.6.1.-). Catalysed by nucleoside triphosphate pyrophosphatase: maf (P9515_13261).
- UTP => UMP. UTP + H2O <=> UMP + Diphosphate (R00662, EC 3.6.1.-). Catalysed by nucleoside triphosphate pyrophosphatase: maf.
- UTP => dUTP. dUTP + Thioredoxin disulfide + H2O <=> UTP + Thioredoxin (R02023, EC 1.17.4.2). Catalysed by ribonucleotide reductase, class II: nrdJ (P9515_07341).
- CTP => CMP. CTP + H2O <=> CMP + Diphosphate (R00515, EC 3.6.1.-). Catalysed by nucleoside triphosphate pyrophosphatase: maf.
- Cytosine => Uracil. Cytosine + H2O <=> Uracil + Ammonia (R00974, EC 3.5.4.1). Catalysed by cytosine/creatinine deaminase: codA (P9515_14651).
- Cytidine => CMP. ATP + Cytidine <=> ADP + CMP (R00513, EC 2.7.1.48). Catalysed by uridine kinase: udk.
- CMP => Cytidine. CMP + H2O <=> Cytidine + Orthophosphate (R00511, EC 3.1.3.5). Catalysed by 5'/3'-nucleotidase: surE.
- Cytidine => CMP. UTP + Cytidine <=> UDP + CMP (R00516). Catalysed by uridine kinase: udk.
- CMP <=> CDP. ATP + CMP <=> ADP + CDP (R00512, EC 2.7.4.25). Catalysed by pantoate ligase / CMP/dCMP kinase: cmk (P9515_17771).
- dCDP <=> dCTP. ATP + dCDP <=> ADP + dCTP (R02326, EC 2.7.4.6). Catalysed by nucleoside-diphosphate kinase: ndk.
- dCMP => Deoxycytidine. dCMP + H2O <=> Deoxycytidine + Orthophosphate (R01664, EC 3.1.3.5). Catalysed by 5'/3'-nucleotidase: surE.
- dCMP <=> dCDP. ATP + dCMP <=> ADP + dCDP (R01665, EC 2.7.4.25). Catalysed by pantoate ligase / CMP/dCMP kinase: cmk.
- 2'-Deoxy-5-hydroxymethylcytidine-5'-diphosphate => 2'-Deoxy-5-hydroxymethylcytidine-5'-triphosphate. 2'-Deoxy-5-hydroxymethylcytidine-5'-diphosphate + ATP <=> 2'-Deoxy-5-hydroxymethylcytidine-5'-triphosphate + ADP (R00139, EC 2.7.4.6). Catalysed by nucleoside-diphosphate kinase: ndk.
- dCTP => dUTP. dCTP + H2O <=> dUTP + Ammonia (R02325, EC 3.5.4.13). Catalysed by dCTP deaminase: dcd (P9515_02771).
- Cytidine => CMP. GTP + Cytidine <=> GDP + CMP (R00517, EC 2.7.1.48). Catalysed by uridine kinase: udk.
- Cytidine => CMP. dATP + Cytidine <=> dADP + CMP (R01548). Catalysed by uridine kinase: udk.
- Cytidine => CMP. dGTP + Cytidine <=> dGDP + CMP (R02091). Catalysed by uridine kinase: udk.
- Cytidine => CMP. dCTP + Cytidine <=> dCDP + CMP (R02371). Catalysed by uridine kinase: udk.
- Cytidine => CMP. dUTP + Cytidine <=> dUDP + CMP (R02372). Catalysed by uridine kinase: udk.
- CTP => dCTP. dCTP + Thioredoxin disulfide + H2O <=> CTP + Thioredoxin (R02022, EC 1.17.4.2). Catalysed by ribonucleotide reductase, class II: nrdJ.
- 5-Methylcytosine => Thymine. 5-Methylcytosine + H2O <=> Thymine + Ammonia (R01411, EC 3.5.4.1). Catalysed by cytosine/creatinine deaminase: codA.
- 3'-UMP => Uridine. 3'-UMP + H2O <=> Uridine + Orthophosphate (R01877, EC 3.1.3.6). Catalysed by 5'/3'-nucleotidase: surE.
- 3'-CMP => Cytidine. 3'-CMP + H2O <=> Cytidine + Orthophosphate (R02370, EC 3.1.3.6). Catalysed by 5'/3'-nucleotidase: surE.

## Modules complete in this genome
- Pyrimidine ribonucleotide biosynthesis, UMP => UDP/UTP,CDP/CTP (M00052)
